One subsystem of AGORA2 Salmonella enterica subsp enterica serovar Enteritidis str 653049 13 19, a genome-scale metabolic model of Salmonella enterica subsp enterica serovar Enteritidis str 653049 13 19, version 2.01: 4 reactions and 4 genes.

reaction | equation | compartment | EC | gene rule | PMID
NADH:hydroxylamine oxidoreductase | H2O + NAD+ + Ammonium ⇌ 2 H+ + Hydroxylamine + NADH | cytosol | - | WP_000458786.1 or SEEE1319_RS32340 | -
nitric oxide dioxygenase | NADH + 2 Nitric oxide + 2 O2 → H+ + NAD+ + 2 Nitrate | cytosol | 1.14.12.17 | 984229.3.3277_88.peg | -
nitric oxide dioxygenase | NADPH + 2 Nitric oxide + 2 O2 → H+ + NADP+ + 2 Nitrate | cytosol | 1.14.12.17 | 984229.3.3277_88.peg | -
Ureidoglycolate hydrolase | H2O + 2 H+ + (-)-Ureidoglycolate → CO2 + glyoxylate + 2 Ammonium | cytosol | 3.5.3.19 | SEEE1319_RS30495 | -

Subsystem: Nitrogen metabolism